One subsystem of MM130.1 (migp11/consistency-analysis), a genome-scale metabolic model of an organism or community that the file does not name: 14 reactions and 1 gene.

reaction | equation | compartment | EC | gene rule | PMID
alpha-D-Glucoside glucohydrolase | Sucrose + H2O <-> arabino-Hexulose + D-Glucose | cytosol | 3.2.1.20 | GENE | -
alpha-D-Glucoside glucohydrolase | Maltose + H2O <-> 2 D-Glucose | cytosol | 3.2.1.20 | GENE | -
Maltose-6'-phosphate 6-phosphoglucohydrolase | maltose-6-phosphate + H2O <-> D-glucose-6-phosphate + D-Glucose | cytosol | 3.2.1.122 | GENE | -
Maltose:orthophosphate 1-beta-D-glucosyltransferase | Phosphate + Maltose + H+ <-> D-Glucose + beta-D-Glucose 1-phosphate | cytosol | 2.4.1.8 | GENE | -
Maltodextrin glucosidase (maltotetraose) | Maltotetraose + H2O <-> Amylotriose + D-Glucose | cytosol | - | GENE | -
Maltodextrin glucosidase (maltopentaose) | Maltopentaose + H2O <-> Maltotetraose + D-Glucose | cytosol | - | GENE | -
Maltodextrin glucosidase (maltohexaose) | Maltohexaose + H2O <-> D-Glucose + Maltopentaose | cytosol | - | GENE | -
Maltodextrin glucosidase (maltoheptaose) | Maltoheptaose + H2O <-> Maltohexaose + D-Glucose | cytosol | - | GENE | -
Maltodextrin glucosidase (maltotriose) | H2O + Amylotriose -> D-Glucose + Maltose | cytosol | 2.4.1.8, 3.2.1.20 | GENE | -
beta-D-Glucose 1-phosphate 1,6-phosphomutase | beta-D-Glucose 1-phosphate <-> beta-D-Glucose 6-phosphate | cytosol | 5.4.2.6 | GENE | -
maltose transport via PEP:Pyr PTS | Maltose [extracellular] + Phosphoenolpyruvate [cytosol] <-> Pyruvate [cytosol] + maltose-6-phosphate [cytosol] | several | - | GENE | -
Maltotriose transport via ABC system | Amylotriose [extracellular] + ATP [cytosol] + H2O [cytosol] -> Amylotriose [cytosol] + Phosphate [cytosol] + H+ [cytosol] + ADP [cytosol] | several | 3.6.3.18 | GENE | -
Maltodextrin glucosidase (dextrin) | 5 H2O + Dextrin -> 6 D-Glucose | cytosol | - | GENE | -
maltohexaose transport via ABC system | ATP [cytosol] + H2O [cytosol] + Maltohexaose [extracellular] -> Maltohexaose [cytosol] + ADP [cytosol] + Phosphate [cytosol] + H+ [cytosol] | several | - | GENE | -

Subsystem: Maltose and Maltodextrin Utilization